One subsystem of AGORA 1.03 Odoribacter splanchnicus 1651/6, DSM 20712, a genome-scale metabolic model of Odoribacter splanchnicus 1651/6, DSM 20712: 10 reactions and 8 genes.

reaction | equation | compartment | EC | gene rule | PMID
Adenosylhomocysteinase | S-Adenosyl-L-homocysteine + H2O <-> Adenosine + L-homocysteine | cytosol | - | 709991.5.peg.1515 | -
Methionine Synthase | 5-Methyltetrahydrofolate + L-homocysteine -> H+ + L-methionine + 5,6,7,8-Tetrahydrofolate | cytosol | 2.1.1.13 | 709991.5.peg.3650 | -
Methionine Adenosyltransferase | ATP + H2O + L-methionine -> S-Adenosyl-L-methionine + phosphate + Diphosphate | cytosol | 2.5.1.6 | 709991.5.peg.2350 | -
S-adenosylhomocysteine nucleosidase reversible | S-Adenosyl-L-homocysteine + H2O <-> Adenine + S-Ribosyl-L-homocysteine | cytosol | 3.2.2.9 | 709991.5.peg.143 and 709991.5.peg.143 | -
S-ribosylhomocysteine cleavage enzyme | S-Ribosyl-L-homocysteine -> 4,5-dihydroxy-2,3-pentanedione + L-homocysteine | cytosol | 4.4.1.21 | 709991.5.peg.144 | -
RE3009C | Phosphoadenosine phosphosulfate + Reduced thioredoxin -> 2 H+ + adenosine 3,5-bismonophosphate(4-) + Sulfite + Oxidized thioredoxin | cytosol | - | 709991.5.peg.1280 and 709991.5.peg.1280 | -
cysteine synthase (Thiosulfate) | O-Acetyl-L-serine + Reduced thioredoxin + thiosulfate(2-) <-> acetate + L-cysteine + H+ + Sulfite + Oxidized thioredoxin | cytosol | - | - | -
Serine acetyltransferase (EC 2.3.1.30) | Acetyl-CoA + L-serine -> O-Acetyl-L-serine + CoA | cytosol | - | 709991.5.peg.19 | -
cysteine synthase | O-Acetyl-L-serine + Hydrogen sulfide -> acetate + L-cysteine + H+ | cytosol | 2.5.1.47, 2.5.1.65 | - | -
L-Serine Ammonia-Lyase Ec:4.3.1.17 | L-serine -> Ammonium + pyruvate | cytosol | - | 709991.5.peg.675 | -

Genes: 709991.5.peg.1515, 709991.5.peg.143, 709991.5.peg.2350, 709991.5.peg.3650, 709991.5.peg.1280, 709991.5.peg.144, 709991.5.peg.19, 709991.5.peg.675

Subsystem: Methionine and cysteine metabolism